# Carotenoid biosynthesis - Allobosea sp. F3-2
KEGG pathway bof00906
Organism: Allobosea sp. F3-2 (Prokaryotes > Bacteria > Alphaproteobacteria > Allobosea)
Genes are placed on KEGG's reference pathway by orthology. The organism may not use every step.
Class: Metabolism > Metabolism of terpenoids and polyketides

Reactions:
  Geranylgeranyl diphosphate => Prephytoene diphosphate. 2 Geranylgeranyl diphosphate <=> Diphosphate + Prephytoene diphosphate (R02065, EC 2.5.1.32). Catalysed by 15-cis-phytoene synthase: FQV39_01755.
  Prephytoene diphosphate => 15-cis-Phytoene. Prephytoene diphosphate <=> Diphosphate + 15-cis-Phytoene (R04218, EC 2.5.1.32). Catalysed by 15-cis-phytoene synthase: FQV39_01755.
  Prephytoene diphosphate => 15-cis-Phytoene. Prephytoene diphosphate <=> all-trans-Phytoene + Diphosphate (R07270, EC 2.5.1.32). Catalysed by 15-cis-phytoene synthase: FQV39_01755.

Compounds on the reference map, across all species:
Geranylgeranyl diphosphate; trans,trans-Farnesyl diphosphate; beta-Carotene; Prephytoene diphosphate; Presqualene diphosphate; all-trans-Phytoene; all-trans-Phytofluene; 15-cis-Phytoene; all-trans-zeta-Carotene; all-trans-Neurosporene; Lycopene; alpha-Carotene; beta-Zeacarotene; gamma-Carotene; Abscisate; Zeaxanthin; Antheraxanthin; Astaxanthin; Canthaxanthin; Capsanthin; Capsorubin; delta-Carotene; Zeinoxanthin; beta-Cryptoxanthin; Echinenone; Lutein; Neoxanthin; Neurosporaxanthin; Torulene; Violaxanthin; Strigol; Phaseic acid; 9'-cis-Neoxanthin; 9-cis-Violaxanthin; Xanthoxin; Xanthoxic acid; Abscisic aldehyde; Abscisic alcohol; 8'-Hydroxyabscisate; 9,9'-dicis-zeta-Carotene; 7,9,7',9'-tetracis-Lycopene; 1'-Hydroxy-gamma-carotene; 1'-Hydroxytorulene; 1'-Hydroxy-gamma-carotene glucoside; 1'-Hydroxy-gamma-carotene glucoside ester; 3,4-Dehydrolycopene; 3,4-Dehydrorhodopin; Anhydrorhodovibrin; Rhodovibrin; Hydroxyspirilloxanthin; Spirilloxanthin; 2-Ketospirilloxanthin; 2,2'-Diketospirilloxanthin; 3,4-Dihydroanhydrorhodovibrin; 3',4'-Dihydrorhodovibrin; 3,4,3',4'-Tetrahydrospirilloxanthin; Chloroxanthin; 3,4-Dihydrospheroidene; Demethylspheroidene; Spheroidene; Hydroxyspheroidene; Spheroidenone; Hydroxyspheroidenone; Chlorobactene; Hydroxychlorobactene; Hydroxychlorobactene glucoside; Hydroxychlorobactene glucoside ester; (2'S)-Deoxymyxol 2'-(2,4-di-O-methyl-alpha-L-fucoside); (3R,2'S)-Myxol 2'-(2,4-di-O-methyl-alpha-L-fucoside); (2'S)-Deoxymyxol 2'-alpha-L-fucoside; (3R,2'S)-Myxol 2'-alpha-L-fucoside; (3S,2'S)-4-Ketomyxol 2'-alpha-L-fucoside; Isorenieratene; 3'-Hydroxyechinenone; 3-Hydroxyechinenone; Phoenicoxanthin; Adonixanthin; Zeaxanthin diglucoside; Abscisic acid glucose ester; Dihydrophaseic acid; alpha-Cryptoxanthin; Thermocryptoxanthin; Thermozeaxanthin; Thermobiszeaxanthin; 4,4'-Diapophytoene; 4,4'-Diaponeurosporene; 4,4'-Diaponeurosporenic acid; Glucosyl-4,4'-diaponeurosporenoate; Staphyloxanthin; Rhodopinal; Rhodopinal glucoside; (2S,2'S)-Oscillol; (2S,2'S)-Oscillol 2,2'-di(alpha-L-fucoside); epsilon-Carotene; R.g.-Keto I; R.g.-Keto III; Thiothece-474; Okenone; Caloxanthin; Nostoxanthin; 7,8-Dihydro-beta-carotene; beta-Isorenieratene; Astaxanthin diester; Strigolactone ABC-rings; 5-Deoxystrigol; 7,9,9'-tricis-Neurosporene; 9,15,9'-tricis-zeta-Carotene; 15,9'-dicis-Phytofluene; 1-Hydroxy-1,2-dihydrolycopene; 4,4'-Diapolycopene; 4,4'-Diapolycopenedial; 4'-Apo-beta,psi-caroten-4'-al; 9-cis-beta-Carotene; 9-cis-10'-Apo-beta-carotenal; Carlactone; 4,4'-Diapolycopene-4,4'-dioate; Dihydroisopentenyldehydrorhodopin; Isopentenyldehydrorhodopin; Dihydrobisanhydrobacterioruberin; 1'-Hydroxy-1',2'-dihydro-beta,psi-caroten-4'-one; Bisanhydrobacterioruberin; Monoanhydrobacterioruberin; Bacterioruberin

Related pathways:
  Terpenoid backbone biosynthesis
